filtered-Reactions.tbl (DriesClose/Validation-PaRMMoSaHN): (5Z)-dodecenoate biosynthesis I
Organism: an organism or community that the file does not name
32 reactions and 5 genes.

1. Butyryl-[acyl-carrier protein]:malonyl-CoA C-acyltransferase(decarboxylating, oxoacyl- and enoyl-reducing), EC 1.3.1.9
   H+ + NADH + But-2-enoyl-[acyl-carrier protein] -> NAD + Butyryl-ACP  (cytosol)
   Genes: HFBJIN_05815 or HFBJIN_05820
   KEGG R04429; MetaNetX MNXR108883

2. butyryl-[acyl-carrier protein]:malonyl-[acyl-carrier-protein] C-acyltransferase (decarboxylating), EC 2.3.1.179, 2.3.1.41
   H+ + Butyryl-ACP + Malonyl-acyl-carrierprotein- -> CO2 + 3-Oxohexanoyl-[acp] + ACP  (cytosol)
   Genes: HFBJIN_05810 or HFBJIN_05820 or HFBJIN_05830 or HFBJIN_20365
   KEGG R04952; MetaNetX MNXR109245

3. Tetradecanoyl-[acyl-carrier protein]:malonyl-CoA C-acyltransferase(decarboxylating, oxoacyl- and enoyl-reducing), EC 1.3.1.9
   H+ + NADH + (2E)-Tetradecenoyl-[acp] -> NAD + Myristoyl-ACP  (cytosol)
   Genes: HFBJIN_05815 or HFBJIN_05820
   KEGG R04966; MetaNetX MNXR109255

4. Tetradecanoyl-[acyl-carrier protein]:malonyl-[acyl-carrier-protein] C-acyltransferase (decarboxylating), EC 2.3.1.179, 2.3.1.41
   H+ + Myristoyl-ACP + Malonyl-acyl-carrierprotein- -> CO2 + 3-oxohexadecanoyl-acp + ACP  (cytosol)
   Genes: HFBJIN_05810 or HFBJIN_05820 or HFBJIN_05830 or HFBJIN_20365
   KEGG R04968; MetaNetX MNXR109257

5. Dodecanoyl-[acyl-carrier protein]:malonyl-CoA C-acyltransferase(decarboxylating, oxoacyl- and enoyl-reducing), EC 1.3.1.9
   H+ + NADH + (2E)-Dodecenoyl-[acp] -> NAD + Dodecanoyl-ACP  (cytosol)
   Genes: HFBJIN_05815 or HFBJIN_05820
   KEGG R04724; MetaNetX MNXR109080

6. dodecanoyl-[acyl-carrier-protein]:malonyl-[acyl-carrier-protein] C-acyltransferase (decarboxylating), EC 2.3.1.179, 2.3.1.41
   H+ + Dodecanoyl-ACP + Malonyl-acyl-carrierprotein- -> CO2 + 3-oxotetradecanoyl-acp + ACP  (cytosol)
   Genes: HFBJIN_05810 or HFBJIN_05820 or HFBJIN_05830 or HFBJIN_20365
   KEGG R04726; MetaNetX MNXR109082

7. Octanoyl-[acyl-carrier protein]:malonyl-CoA C-acyltransferase(decarboxylating, oxoacyl- and enoyl-reducing), EC 1.3.1.9
   H+ + NADH + (2E)-Octenoyl-[acp] -> NAD + Octanoyl-ACP  (cytosol)
   Genes: HFBJIN_05815 or HFBJIN_05820
   KEGG R04958; MetaNetX MNXR109249

8. Octanoyl-[acyl-carrier protein]:malonyl-[acyl-carrier-protein] C-acyltransferase (decarboxylating), EC 2.3.1.179, 2.3.1.41
   H+ + Octanoyl-ACP + Malonyl-acyl-carrierprotein- -> CO2 + 3-oxodecanoyl-acp + ACP  (cytosol)
   Genes: HFBJIN_05810 or HFBJIN_05820 or HFBJIN_05830 or HFBJIN_20365
   KEGG R04960; MetaNetX MNXR109251

9. Hexanoyl-[acyl-carrier protein]:malonyl-CoA C-acyltransferase(decarboxylating, oxoacyl- and enoyl-reducing), EC 1.3.1.9
   H+ + NADH + (2E)-Hexenoyl-[acp] -> NAD + Hexanoyl-ACP  (cytosol)
   Genes: HFBJIN_05815 or HFBJIN_05820
   KEGG R04955; MetaNetX MNXR109246

10. hexanoyl-[acyl-carrier protein]:malonyl-[acyl-carrier-protein] C-acyltransferase (decarboxylating), EC 2.3.1.179, 2.3.1.41
   H+ + Hexanoyl-ACP + Malonyl-acyl-carrierprotein- -> CO2 + 3-oxooctanoyl-acp + ACP  (cytosol)
   Genes: HFBJIN_05810 or HFBJIN_05820 or HFBJIN_05830 or HFBJIN_20365
   KEGG R04957; MetaNetX MNXR109248

11. Decanoyl-[acyl-carrier protein]:malonyl-CoA C-acyltransferase(decarboxylating, oxoacyl- and enoyl-reducing), EC 1.3.1.9
   H+ + NADH + (2E)-Decenoyl-[acp] -> NAD + Decanoyl-ACP  (cytosol)
   Genes: HFBJIN_05815 or HFBJIN_05820
   KEGG R04961; MetaNetX MNXR109252

12. Decanoyl-[acyl-carrier protein]:malonyl-[acyl-carrier-protein] C-acyltransferase (decarboxylating), EC 2.3.1.179, 2.3.1.41
   H+ + Decanoyl-ACP + Malonyl-acyl-carrierprotein- -> CO2 + 3-oxododecanoyl-acp + ACP  (cytosol)
   Genes: HFBJIN_05810 or HFBJIN_05820 or HFBJIN_05830 or HFBJIN_20365
   KEGG R04963; MetaNetX MNXR109254

13. Hexadecanoyl-[acyl-carrier protein]:malonyl-CoA C-acyltransferase(decarboxylating, oxoacyl- and enoyl-reducing), EC 1.3.1.9
   H+ + NADH + (2E)-Hexadecenoyl-[acp] -> NAD + hexadecanoyl-acp  (cytosol)
   Genes: HFBJIN_05815 or HFBJIN_05820
   KEGG R04969; MetaNetX MNXR109258

14. acyl-[acyl-carrier-protein]:NAD+ oxidoreductase, EC 1.3.1.9
   H+ + NADH + trans-2,3-Dehydroacyl-[acyl-carrier protein] -> NAD + Acyl-[acyl-carrier protein]  (cytosol)
   Genes: HFBJIN_05815
   KEGG R01403; MetaNetX MNXR106970

15. rxn07579, EC 1.3.1.9
   H+ + NADH + (2E)-Octadecenoyl-[acp] -> NAD + Stearoyl-[acyl-carrier protein]  (cytosol)
   Genes: HFBJIN_05815
   KEGG R07765; MetaNetX MNXR111353

16. 3-oxoacyl-[acyl-carrier-protein] synthase (n-C12:1), EC 2.3.1.179, 2.3.1.41
   H+ + Malonyl-acyl-carrierprotein- + cis-dec-3-enoyl-[acyl-carrier protein] -> CO2 + ACP + 3-oxo-cis-dodec-5-enoyl-[acyl-carrier protein]  (cytosol)
   Genes: HFBJIN_05830 or HFBJIN_20365

17. enoyl-[acyl-carrier-protein] reductase (NADH) (n-C12:1), EC 1.3.1.9
   H+ + NADH + trans-3-cis-5-dodecenoyl-[acyl-carrier protein] <-> NAD + cis-dodec-5-enoyl-[acyl-carrier protein]  (cytosol)
   Genes: HFBJIN_05815

18. 3-oxoacyl-[acyl-carrier-protein] synthase (n-C14:1), EC 2.3.1.179, 2.3.1.41
   H+ + Malonyl-acyl-carrierprotein- + cis-dodec-5-enoyl-[acyl-carrier protein] -> CO2 + ACP + 3-oxo-cis-myristol-7-eoyl-[acyl-carrier protein]  (cytosol)
   Genes: HFBJIN_05830 or HFBJIN_20365

19. enoyl-[acyl-carrier-protein] reductase (NADH) (n-C14:1), EC 1.3.1.9
   H+ + NADH + trans-3-cis-7-myristoleoyl-[acyl-carrier protein] <-> NAD + Tetradecenoyl-ACP  (cytosol)
   Genes: HFBJIN_05815

20. 3-oxoacyl-[acyl-carrier-protein] synthase (n-C16:1), EC 2.3.1.179, 2.3.1.41
   H+ + Malonyl-acyl-carrierprotein- + Tetradecenoyl-ACP -> CO2 + ACP + 3-oxo-cis-palm-9-eoyl-[acyl-carrier protein]  (cytosol)
   Genes: HFBJIN_05830 or HFBJIN_20365

21. trans hexadecenoyl-[acp] reductase, EC 1.3.1.9
   H+ + NADH + (2E)-Hexadecenoyl-[acp] -> NAD + Palmitoyl-ACP  (cytosol)
   Genes: HFBJIN_05815

22. 3-oxoacyl-[acyl-carrier-protein] synthase (n-C18:0), EC 2.3.1.179, 2.3.1.41
   H+ + Malonyl-acyl-carrierprotein- + Palmitoyl-ACP -> CO2 + ACP + 3-Oxooctadecanoyl-[acyl-carrier protein]  (cytosol)
   Genes: HFBJIN_05830 or HFBJIN_20365

23. enoyl-[acyl-carrier-protein] reductase (NADH) (n-C16:1), EC 1.3.1.9
   H+ + NADH + trans-3-cis-9-palmitoleoyl-[acyl-carrier protein] <-> NAD + Hexadecenoyl-ACP  (cytosol)
   Genes: HFBJIN_05815

24. 3-oxoacyl-[acyl-carrier-protein] synthase (n-C18:1), EC 2.3.1.179, 2.3.1.41
   H+ + Malonyl-acyl-carrierprotein- + Hexadecenoyl-ACP -> CO2 + ACP + 3-oxo-cis-vacc-11-enoyl-[acyl-carrier protein]  (cytosol)
   Genes: HFBJIN_05830 or HFBJIN_20365

25. enoyl-[acyl-carrier-protein] reductase (NADH) (n-C18:1), EC 1.3.1.9
   H+ + NADH + trans-3-cis-11-vacceoyl-[acyl-carrier protein] <-> NAD + Octadecenoyl-ACP  (cytosol)
   Genes: HFBJIN_05815

26. b-ketoacyl synthetase (Iso-C14:0), EC 2.3.1.179, 2.3.1.41
   12 H+ + 8 NADPH + 4 Malonyl-acyl-carrierprotein- + Iso-C6:0 ACP -> 4 H2O + 4 CO2 + 8 NADP + 4 ACP + Iso-C14:0 ACP  (cytosol)
   Genes: HFBJIN_05830 or HFBJIN_20365

27. b-ketoacyl synthetase (Iso-C15:0), EC 2.3.1.179, 2.3.1.41
   12 H+ + 8 NADPH + 4 Malonyl-acyl-carrierprotein- + Iso-C7:0 ACP -> 4 H2O + 4 CO2 + 8 NADP + 4 ACP + iso-C15:0 ACP  (cytosol)
   Genes: HFBJIN_05830 or HFBJIN_20365

28. b-ketoacyl synthetase (C15:0), EC 2.3.1.179, 2.3.1.41
   15 H+ + 10 NADPH + 5 Malonyl-acyl-carrierprotein- + Fatty Acid (n-C5:0 ACP) -> 5 H2O + 5 CO2 + 10 NADP + 5 ACP + pentadecanoyl-ACP (n-C15:0ACP)  (cytosol)
   Genes: HFBJIN_05830 or HFBJIN_20365

29. b-ketoacyl synthetase (Iso-C16:0), EC 2.3.1.179, 2.3.1.41
   15 H+ + 10 NADPH + 5 Malonyl-acyl-carrierprotein- + Iso-C6:0 ACP -> 5 H2O + 5 CO2 + 10 NADP + 5 ACP + Iso-C16:0 ACP  (cytosol)
   Genes: HFBJIN_05830 or HFBJIN_20365

30. b-ketoacyl synthetase (C17:0), EC 2.3.1.179, 2.3.1.41
   18 H+ + 12 NADPH + 6 Malonyl-acyl-carrierprotein- + Fatty Acid (n-C5:0 ACP) -> 6 H2O + 6 CO2 + 12 NADP + 6 ACP + heptadecanoyl-ACP (n-C17:0ACP)  (cytosol)
   Genes: HFBJIN_05830 or HFBJIN_20365

31. MALONYL-ACPDECARBOX-RXN, EC 2.3.1.179, 2.3.1.41
   H+ + Malonyl-acyl-carrierprotein- -> CO2 + Acetyl-ACP  (cytosol)
   Genes: HFBJIN_05830 or HFBJIN_20365

32. Acyl-[acyl-carrier-protein]:malonyl-[acyl-carrier-protein] C-acyltransferase (decarboxylating), EC 2.3.1.179, 2.3.1.41
   H+ + Malonyl-acyl-carrierprotein- + Acetyl-ACP -> CO2 + Acetoacetyl-ACP + ACP  (cytosol)
   Genes: HFBJIN_05810 or HFBJIN_05820 or HFBJIN_05830 or HFBJIN_20365
   KEGG R04355; MetaNetX MNXR100912

Genes: HFBJIN_05815, HFBJIN_05820, HFBJIN_05810, HFBJIN_05830, HFBJIN_20365